One subsystem of AGORA2 Escherichia coli KTE72, a genome-scale metabolic model of Escherichia coli KTE72, version 2.01: 12 reactions and 19 genes.

- L-alanine <=> D-alanine in the cytosol. Alanine Racemase (EC 5.1.1.1), encoded by 1182679.3.1376.peg or 1182679.3.4650.peg.
- 2 D-alanine + ATP => ADP + D-Alanyl-D-alanine + H+ + phosphate in the cytosol. D-alanine--D-alanine ligase (EC 6.3.2.4), no gene assigned.
- D-alanine + FAD + H2O => FADH2 + Ammonium + Pyruvate in the cytosol. D-Amino acid dehydrogenase (EC 1.4.99.1), encoded by A1UG_RS14830 or WP_001266908.1.
- N-acetyl-L-aspartate(2-) + H2O => Acetate + L-aspartate in the cytosol. N-Acetyl-L-Aspartate Amidohydrolase (EC 3.5.1.15), encoded by A1UG_RS12365.
- L-aspartate + ATP + L-citrulline => AMP + N(omega)-(L-Arginino)succinate + H+ + Diphosphate in the cytosol. Argininosuccinate Synthase (EC 6.3.4.5), encoded by 1182679.3.3673_23.peg.
- N(omega)-(L-Arginino)succinate <=> L-arginine + Fumarate in the cytosol. Argininosuccinate Lyase (EC 4.3.2.1), encoded by 1182679.3.1284_25.peg or 1182679.3.4498_26.peg.
- L-aspartate + ATP + L-glutamine + H2O => AMP + L-asparagine + L-glutamate + H+ + Diphosphate in the cytosol. Asparagine Synthase (Glutamine-Hydrolysing) (EC 6.3.5.4), encoded by 1182679.3.723_11.peg.
- L-aspartate + ATP + Ammonium <=> ADP + L-asparagine + H+ + phosphate in the cytosol. L Aspartate ammonia ligase ADP forming, encoded by A1UG_RS05000.
- L-asparagine + H2O => L-aspartate + Ammonium in the cytosol. L-Asparagine Amidohydrolase / Cyanoamino Acid Metabolism / Nitrogen Metabolism Ec:3.5.1.1 Ec:3.5.1.38, encoded by 1182679.3.1915_16.peg or 1182679.3.3413_15.peg.
- L-aspartate + ATP + Ammonium => AMP + L-asparagine + H+ + Diphosphate in the cytosol. asparagine synthetase (EC 6.3.1.1), encoded by 1182679.3.4267.peg.
- L-aspartate => Fumarate + Ammonium in the cytosol. L-aspartase (EC 4.3.1.1), encoded by WP_001560762.1 or A1UG_RS21705.
- 2-Oxoglutarate + L-aspartate <=> L-glutamate + Oxaloacetate in the cytosol. Aspartate Transaminase (EC 2.6.1.1), encoded by 1182679.3.1076.peg or 1182679.3.385.peg or 1182679.3.5016.peg or 1182679.3.980.peg.

Subsystem: Alanine and aspartate metabolism